Vibrio cholerae O395 (ModelSEED/ProjectNotebooks), a genome-scale metabolic model of Vibrio cholerae O395: subsystems with one or two reactions
The model file names no subsystems; reactions are grouped by the subsystem or pathway that their identifiers have in BiGG, VMH, KEGG or MetaCyc, so a group may be only a fragment of its pathway.

Lipoic acid metabolism
- Lipoate + H+ + ATP <-> PPi + Lipoyl-AMP in the cytosol. ATP:lipoate adenylyltransferase (EC 2.7.7.63), encoded by peg_1731.

Phosphonate and phosphinate metabolism
- Ciliatine + Pyruvate <-> Phosphonoacetaldehyde + L-Alanine in the cytosol. (2-Aminoethyl)phosphonate:pyruvate aminotransferase (EC 2.6.1.37), encoded by peg_475.
- Phosphonoacetaldehyde + H2O -> Acetaldehyde + Phosphate in the cytosol. 2-Phosphonoacetaldehyde phosphonohydrolase (EC 3.11.1.1), encoded by peg_477.

L-lysine biosynthesis I
- L-Aspartate4-semialdehyde + Pyruvate -> H+ + 2 H2O + Dihydrodipicolinate in the cytosol. L-Aspartate-4-semialdehyde hydro-lyase (adding pyruvate and (EC 4.2.1.52), encoded by peg_2374.

Carbon fixation in photosynthetic organisms
- D-fructose-6-phosphate + Glyceraldehyde3-phosphate <-> D-Xylulose5-phosphate + D-Erythrose4-phosphate in the cytosol. D-Fructose 6-phosphate:D-glyceraldehyde-3-phosphate glycolaldehyde (EC 2.2.1.1), encoded by peg_492 or peg_889.
- Sedoheptulose 1,7-bisphosphate <-> D-Erythrose4-phosphate + Glycerone-phosphate in the cytosol. Sedoheptulose 1,7-bisphosphate D-glyceraldehyde-3-phosphate-lyase (EC 4.1.2.-, 4.1.2.13), encoded by peg_894.

Tropane, piperidine and pyridine alkaloid biosynthesis
- 2-Aminoadipate 6-semialdehyde -> H+ + delta1-Piperideine-6-L-carboxylate + H2O in the cytosol. 2-Aminoadipate 6-semialdehyde (EC 1.4.1.18), spontaneous (no gene).

rubber biosynthesis
- Isopentenyldiphosphate + Farnesyldiphosphate -> PPi + trans,trans,cis-Geranylgeranyl diphosphate in the cytosol. Farnesyl diphosphate:Isopentenyl diphosphate farnesyl transferase (EC 2.5.1.-), encoded by peg_2461.

Butanoate metabolism
- H+ + Acetoacetate + CoA + ATP -> Acetoacetyl-CoA + AMP + PPi in the cytosol. Acetoacetate:CoA ligase (AMP-forming) (EC 6.2.1.16), encoded by peg_354.

Taurine and hypotaurine metabolism
- H+ + Phosphate + Acetyl-CoA <-> CoA + Acetylphosphate in the cytosol. Acetyl-CoA:orthophosphate acetyltransferase (EC 2.3.1.8), encoded by peg_1388.
- Acetate + H+ + ATP <-> ADP + Acetylphosphate in the cytosol. ATP:acetate phosphotransferase (EC 2.7.2.1, 2.7.2.15), encoded by peg_1389 or peg_758.

molybdenum cofactor biosynthesis
- Molybdate [extracellular space] + H2O [cytosol] + ATP [cytosol] -> Molybdate [cytosol] + H+ [cytosol] + ADP [cytosol] + Phosphate [cytosol]. molybdate transport via ABC system (EC 3.6.3.29, 3.A.1.8.-), encoded by peg_580 and peg_581 and peg_579.

poly(ribitol phosphate) wall teichoic acid biosynthesis I (B. subtilis)
- UDP-N-acetyl-D-mannosamine + Undecaprenyl diphospho N-acetyl-glucosamine <-> UDP + N-Acetyl-beta-D-mannosaminyl-1,4-N-acetyl-D- glucosaminyldiphosphoundecaprenol in the cytosol. UDP-N-acetyl-D-mannosamine:N-acetyl-beta-D- (EC 2.4.1.187), encoded by peg_1243.

Nitrogen metabolism
- H+ + H2CO3 <-> H2O + CO2 in the cytosol. Carbonic acid hydro-lyase (EC 4.2.1.1), encoded by peg_723 or peg_965.
- Carbamate + 2 H+ <-> NH3 + CO2 in the cytosol. carbamate hydro-lyase (EC 3.5.1.110, 4.2.1.104), spontaneous (no gene).

beta-Alanine metabolism
- H+ + L-Aspartate -> CO2 + beta-Alanine in the cytosol. L-Aspartate 1-carboxy-lyase (EC 4.1.1.11, 4.1.1.15), encoded by GAP.
- Pantoate + ATP + beta-Alanine -> AMP + PAN + PPi in the cytosol. (R)-Pantoate:beta-alanine ligase (AMP-forming) (EC 6.3.2.1), encoded by peg_969.

Cyanoamino acid metabolism
- L-3-Cyanoalanine + L-Glutamate <-> gamma-Glutamyl-beta-cyanoalanine + H2O in the cytosol. (5-Glutamyl)-peptide:amino-acid 5-glutamyltransferase (EC 2.3.2.2), encoded by peg_426 or peg_3082.

Lipid A-core biosynthesis (E. coli K-12)
- ADP-L-glycero-D-manno-heptose + kdo2-lipid a <-> heptosyl-kdo2-lipidA + ADP in the cytosol. heptosyltransferase I (LPS core synthesis) (EC 2.4.-.-), encoded by peg_3111.
- ADP-L-glycero-D-manno-heptose + heptosyl-kdo2-lipidA <-> heptosyl-heptosyl-kdo2-lipidA + ADP in the cytosol. heptosyltransferase II (LPS core synthesis) (EC 2.-.-.-), encoded by peg_3109.

Biosynthesis of siderophore group nonribosomal peptides
- Isochorismate + H2O -> 2,3-Dihydro-2,3-dihydroxybenzoate_C7H7O4 + Pyruvate in the cytosol. Isochorismate pyruvate-hydrolase (EC 3.3.2.1), encoded by peg_1124.
- 2,3-Dihydro-2,3-dihydroxybenzoate_C7H7O4 + NAD <-> NADH + H+ + 2,3-Dihydroxybenzoate in the cytosol. 2,3-dihydro-2,3-dihydroxybenzoate:NAD+ oxidoreductase (EC 1.3.1.28), encoded by peg_1127.

aerobic respiration I (cytochrome c)
- NADH + H+ + Ubiquinone-8 -> Ubiquinol-8 + NAD in the cytosol. NADH dehydrogenase (ubiquinone-8 ) (EC 1.6.5.2, 1.6.5.3, 1.6.5.9), encoded by peg_1891 or peg_2145.
- Succinate + Ubiquinone-8 <-> Fumarate + Ubiquinol-8 in the cytosol. succinate dehydrogenase (irreversible) (EC 1.3.5.1, 1.3.99.1), encoded by peg_2809 or peg_3330 or peg_3331 or peg_2812 or peg_2811 or peg_2810 or peg_2319 or peg_2318.

Tyrosine metabolism
- 5-Carboxymethyl-2-hydroxymuconate <-> 5-Carboxy-2-oxohept-3-enedioate in the cytosol. 5-Carboxymethyl-2-hydroxymuconate (EC 5.3.3.10), encoded by peg_2820.

superpathway of purine nucleotides de novo biosynthesis II
- Formate + GAR + ATP -> H+ + ADP + Phosphate + N-Formyl-GAR in the cytosol. glycinamide ribonucleotide transformylase (EC 2.1.2.-), encoded by peg_1592.

Benzoate degradation
- 3-oxoadipate-enol-lactone + H2O -> H+ + 3-Oxoadipate in the cytosol. 4-Carboxymethylbut-3-en-4-olide enol-lactonohydrolase (EC 3.1.1.24), encoded by peg_909.

ophiobolin F biosynthesis
- Geranylgeranyl diphosphate + Isopentenyldiphosphate -> pendp + PPi in the cytosol. GGTT (EC 2.5.1.81), encoded by peg_1212 or peg_3295.

glycerol-3-phosphate to cytochrome bo oxidase electron transfer
- Ubiquinone-8 + Glycerol-3-phosphate -> Ubiquinol-8 + Glycerone-phosphate in the cytosol. glycerol-3-phosphate dehydrogenase (ubiquinone-8) (EC 1.1.5.3, 1.1.99.5), encoded by peg_521 or peg_598 or peg_599 or peg_600.
- 2-Demethylmenaquinone 8 + Glycerol-3-phosphate -> 2-Demethylmenaquinol 8 + Glycerone-phosphate in the cytosol. glycerol-3-phosphate dehydrogenase (demethylmenaquinone-8) (EC 1.1.5.3, 1.1.99.5), encoded by peg_521 or peg_598 or peg_599 or peg_600.

superpathway of histidine, purine, and pyrimidine biosynthesis
- S-Dihydroorotate + Ubiquinone-8 -> Orotate + Ubiquinol-8 in the cytosol. dihydoorotic acid dehydrogenase (quinone8) (EC 1.3.3.1, 1.3.5.2), encoded by peg_1812.

D-Alanine metabolism
- L-Alanine <-> D-Alanine in the cytosol. L-Alanine racemase (EC 5.1.1.1), encoded by peg_3246 or peg_1668.
- 2 D-Alanine + ATP -> H+ + Ala-Ala + ADP + Phosphate in the cytosol. D-AlanineD-Alanine ligase (ADP-forming) (EC 6.3.2.4), encoded by peg_446.

Ascorbate and aldarate metabolism
- L-Ascorbate 6-phosphate + H2O -> 3-keto-L-gulonate-6-phosphate in the cytosol. L-ascorbate 6-phosphate lactonase (EC 3.1.1.-), encoded by peg_744.

pentose phosphate pathway (oxidative branch) I
- NADP + D-glucose-6-phosphate <-> H+ + 6-phospho-D-glucono-1-5-lactone + NADPH in the cytosol. D-Glucose-6-phosphate:NADP+ 1-oxoreductase (EC 1.1.1.363, 1.1.1.49), encoded by peg_297.

Sulfur metabolism
- 3-phosphoadenylylsulfate + trdrd -> trdox + Adenosine 3-5-bisphosphate + Sulfite in the cytosol. adenosine 3',5'-bisphosphate,sulfite:oxidized-thioredoxin oxidoreductase (EC 1.8.4.8), encoded by peg_3255.
- 4 H+ + 3 NADPH + Sulfite -> H2S + 3 NADP + 3 H2O in the cytosol. hydrogen-sulfide:NADP+ oxidoreductase (EC 1.8.1.2, 1.8.2.2), encoded by peg_3253 and peg_3254.

pyruvate fermentation to hexanol (engineered)
- NADH + H+ + (2E)-Hexenoyl-CoA -> Hexanoyl-CoA + NAD in the cytosol. acyl-CoA dehydrogenase (hexanoyl-CoA) (EC 1.3.1.44), encoded by peg_2437 or peg_2029.

superoxide radicals degradation
- 2 O2- -> H2O2 + O2 in the cytosol. Superoxide:superoxide oxidoreductase (EC 1.15.1.1), encoded by peg_2279 or peg_2842.

long-chain fatty acid activation
- H+ + CoA + ocdca + ATP -> strcoa + AMP + PPi in the cytosol. fatty-acid--CoA ligase (octadecanoate) (EC 6.2.1.3), encoded by peg_2225 or peg_2531 or peg_3133 or peg_119 or peg_2659.
- Myristic acid + H+ + CoA + ATP -> Myristoyl-CoA + AMP + PPi in the cytosol. fatty-acid--CoA ligase (tetradecanoate) (EC 6.2.1.3), encoded by peg_2225 or peg_2531 or peg_3133 or peg_119 or peg_2659.

superpathway of phospholipid biosynthesis I (bacteria)
- strcoa + Glycerol-3-phosphate -> 1-octadecanoyl-sn-glycerol 3-phosphate + CoA in the cytosol. stearoyl-glycerol-3-phosphate O-acyltransferase (EC 2.3.1.15), encoded by peg_910 or peg_2964 or peg_2259.

Inositol phosphate metabolism
- Inositol 1-phosphate + H2O -> L-Inositol + H+ + Phosphate in the cytosol. myo-Inositol 1-phosphate phosphahydrolase (EC 3.1.3.25), encoded by peg_1100.
- Inositol 4-phosphate + H2O -> L-Inositol + H+ + Phosphate in the cytosol. myo-Inositol 4-phosphate phosphahydrolase (EC 3.1.3.25), encoded by peg_1100.

S-adenosyl-L-methionine cycle I
- S-Ribosylhomocysteine <-> Homocysteine + 4-5-dihydroxy-2-3-pentanedione in the cytosol. S-(5-deoxy-D-ribos-5-yl)-L-homocysteine homocysteine-lyase (EC 4.4.1.21), encoded by peg_939.

superpathway of (Kdo)2-lipid A biosynthesis
- D-Arabinose5-phosphate <-> D-Ribulose5-phosphate in the cytosol. D-Arabinose-5-phosphate ketol-isomerase (EC 5.3.1.13), encoded by peg_2690.

Carbon fixation pathways in prokaryotes
- Succinate + FAD <-> FADH2 + Fumarate in the cytosol. Succinate:(acceptor) oxidoreductase (EC 1.3.99.1), encoded by peg_2809 or peg_3330 or peg_3331 or peg_2812 or peg_2811 or peg_2810 or peg_2319 or peg_2318.

Tryptophan metabolism
- L-Tryptophan + H2O -> indol + NH3 + Pyruvate in the cytosol. L-Tryotophan indole-lyase (deaminating) (EC 4.1.99.1), encoded by peg_849.

sedoheptulose bisphosphate bypass
- ATP + Sedoheptulose7-phosphate <-> Sedoheptulose 1,7-bisphosphate + ADP in the cytosol. ATP:Sedoheptulose 7-phosphate 1-phosphotransferase (EC 2.7.1.11), encoded by peg_2837.

ATP biosynthesis
- 4 H+ [extracellular space] + ADP [cytosol] + Phosphate [cytosol] <-> 3 H+ [cytosol] + H2O [cytosol] + ATP [cytosol]. ATP synthase (four protons for one ATP) (EC 3.6.3.14, 7.1.2.2), encoded by peg_3047 and peg_3048 and peg_3049 and peg_3054 and peg_3055 and peg_3050 and peg_3051 and peg_3052 and peg_3053.

(aminomethyl)phosphonate degradation
- H2O + PPi -> 2 H+ + 2 Phosphate in the cytosol. Pyrophosphate phosphohydrolase (EC 3.6.1.1), encoded by peg_2708 or peg_1985.

aminopropanol phosphate biosynthesis II
- H+ + L-2-Amino-acetoacetate -> CO2 + Aminoacetone in the cytosol. L-2-amino-3-oxobutanoate decarboxylation (spontaneous), spontaneous (no gene).

glycerol degradation I
- Glycerol [cytosol] <-> Glycerol [extracellular space]. glycerol transport in/out via diffusion reversible, encoded by peg_597.